Vitamins and Cofactor Biosynthesis in an organism or community that the file does not name
Subsystem of B_vulgatus (behzadk/ParaGEM), a genome-scale metabolic model of an organism or community that the file does not name. It holds 4 reactions and 2 genes.
The model file names no subsystems; reactions are grouped by the subsystem or pathway that their identifiers have in BiGG, VMH, KEGG or MetaCyc, so a group may be only a fragment of its pathway.

1. Hydroxymethylpyrimidine kinase (CTP) (HMPK2)
   4-Amino-5-hydroxymethyl-2-methylpyrimidine + CTP -> 4-Amino-2-methyl-5-phosphomethylpyrimidine + CDP + H+  (cytosol)
   Genes: ABR41591_1

2. Hydroxymethylpyrimidine kinase (UTP) (HMPK3)
   4-Amino-5-hydroxymethyl-2-methylpyrimidine + UTP -> 4-Amino-2-methyl-5-phosphomethylpyrimidine + H+ + UDP  (cytosol)
   Genes: ABR41591_1

3. Hydroxymethylpyrimidine kinase (GTP) (HMPK4)
   4-Amino-5-hydroxymethyl-2-methylpyrimidine + GTP -> 4-Amino-2-methyl-5-phosphomethylpyrimidine + GDP + H+  (cytosol)
   Genes: ABR41591_1

4. Phosphopantothenate-cysteine ligase (PPNCL), EC 6.3.2.5
   D-4'-Phosphopantothenate + CTP + L-Cysteine -> N-((R)-4-Phosphopantothenoyl)-L-cysteine + CDP + H+ + Phosphate  (cytosol)
   Genes: ABR40531_1

Genes: ABR41591_1, ABR40531_1